wax esters biosynthesis II in an organism or community that the file does not name
Subsystem of Methanothermobacter_A_sp_ (MetabioinfomicsLab/Sanguineti_2025_code), a genome-scale metabolic model of an organism or community that the file does not name. It holds 33 reactions and 1 gene.

reaction | equation | compartment | EC | gene rule | PMID
Butanoate:CoA ligase (AMP-forming) | ATP + CoA + Butyrate => H+ + PPi + AMP + Butyryl-CoA | cytosol | 6.2.1.3 | mca_mca_bin_63425_contig_83482_916_2565 | -
Palmitate:CoA ligase (AMP-forming) | ATP + CoA + Palmitate => H+ + PPi + AMP + Palmitoyl-CoA | cytosol | 6.2.1.3 | mca_mca_bin_63425_contig_83482_916_2565 | -
FACOAL140(ISO) | ATP + CoA + fa1 => PPi + AMP + fa1coa | cytosol | 6.2.1.3 | mca_mca_bin_63425_contig_83482_916_2565 | -
FACOAL150(anteiso) | ATP + CoA + fa4 => PPi + AMP + fa4coa | cytosol | 6.2.1.3 | mca_mca_bin_63425_contig_83482_916_2565 | -
FACOAL150(ISO) | ATP + CoA + fa3 => PPi + AMP + fa3coa | cytosol | 6.2.1.3 | mca_mca_bin_63425_contig_83482_916_2565 | -
FACOAL160(ISO) | ATP + CoA + fa6 => PPi + AMP + fa6coa | cytosol | 6.2.1.3 | mca_mca_bin_63425_contig_83482_916_2565 | -
FACOAL170(anteiso) | ATP + CoA + fa12 => PPi + AMP + fa12coa | cytosol | 6.2.1.3 | mca_mca_bin_63425_contig_83482_916_2565 | -
FACOAL170(ISO) | ATP + CoA + fa11 => PPi + AMP + fa11coa | cytosol | 6.2.1.3 | mca_mca_bin_63425_contig_83482_916_2565 | -
acyl-coenzyme A ligase | ATP + CoA + Myristic acid => H+ + PPi + AMP + Myristoyl-CoA | cytosol | 6.2.1.3 | mca_mca_bin_63425_contig_83482_916_2565 | -
fatty-acid-CoA ligase (decanoate transport via vectoral Co-A coupling) | ATP [cytosol] + CoA [cytosol] + H+ [extracellular space] + Decanoate [extracellular space] => 2 H+ [cytosol] + PPi [cytosol] + AMP [cytosol] + Decanoyl-CoA [cytosol] | several | 6.2.1.3 | mca_mca_bin_63425_contig_83482_916_2565 | -
fatty-acid-CoA ligase (dodecanoate transport via vectoral Co-A coupling) | ATP [cytosol] + CoA [cytosol] + H+ [extracellular space] + ddca [extracellular space] => 2 H+ [cytosol] + PPi [cytosol] + AMP [cytosol] + Lauroyl-CoA [cytosol] | several | 6.2.1.3 | mca_mca_bin_63425_contig_83482_916_2565 | -
fatty-acid-CoA ligase (tetradecanoate transport via vectoral Co-A coupling) | ATP [cytosol] + CoA [cytosol] + H+ [extracellular space] + Myristic acid [extracellular space] => 2 H+ [cytosol] + PPi [cytosol] + AMP [cytosol] + Myristoyl-CoA [cytosol] | several | 6.2.1.3 | mca_mca_bin_63425_contig_83482_916_2565 | -
fatty-acid-CoA ligase (tetradecenoate transport via vectoral Co-A coupling) | ATP [cytosol] + CoA [cytosol] + H+ [extracellular space] + tetradecenoate [extracellular space] => H+ [cytosol] + PPi [cytosol] + AMP [cytosol] + Tetradecenoyl-CoA [cytosol] | several | 6.2.1.3 | mca_mca_bin_63425_contig_83482_916_2565 | -
fatty-acid-CoA ligase (hexadecanoate transport via vectoral Co-A coupling) | ATP [cytosol] + CoA [cytosol] + H+ [extracellular space] + Palmitate [extracellular space] => 2 H+ [cytosol] + PPi [cytosol] + AMP [cytosol] + Palmitoyl-CoA [cytosol] | several | 6.2.1.3 | mca_mca_bin_63425_contig_83482_916_2565 | -
fatty-acid-CoA ligase (hexadecenoate transport via vectoral Co-A coupling) | ATP [cytosol] + CoA [cytosol] + H+ [extracellular space] + hexadecenoate [extracellular space] => H+ [cytosol] + PPi [cytosol] + AMP [cytosol] + Hexadecenoyl-CoA [cytosol] | several | 6.2.1.3 | mca_mca_bin_63425_contig_83482_916_2565 | -
fatty-acid-CoA ligase (octadecanoate transport via vectoral Co-A coupling) | ATP [cytosol] + CoA [cytosol] + H+ [extracellular space] + ocdca [extracellular space] => 2 H+ [cytosol] + PPi [cytosol] + AMP [cytosol] + strcoa [cytosol] | several | 6.2.1.3 | mca_mca_bin_63425_contig_83482_916_2565 | -
fatty-acid-CoA ligase (octadecenoate transport via vectoral Co-A coupling) | ATP [cytosol] + CoA [cytosol] + H+ [extracellular space] + octadecenoate [extracellular space] => H+ [cytosol] + PPi [cytosol] + AMP [cytosol] + Octadecenoyl-CoA [cytosol] | several | 6.2.1.3 | mca_mca_bin_63425_contig_83482_916_2565 | -
fatty-acid-CoA ligase (hexanoate transport via vectoral Co-A coupling) | ATP [cytosol] + CoA [cytosol] + H+ [extracellular space] + Hexanoate [extracellular space] => 2 H+ [cytosol] + PPi [cytosol] + AMP [cytosol] + Hexanoyl-CoA [cytosol] | several | 6.2.1.3 | mca_mca_bin_63425_contig_83482_916_2565 | -
fatty-acid-CoA ligase (octanoate transport via vectoral Co-A coupling) | ATP [cytosol] + CoA [cytosol] + H+ [extracellular space] + octanoate [extracellular space] => 2 H+ [cytosol] + PPi [cytosol] + AMP [cytosol] + Octanoyl-CoA [cytosol] | several | 6.2.1.3 | mca_mca_bin_63425_contig_83482_916_2565 | -
octanoyl-CoA ligase | ATP + CoA + octanoate => H+ + PPi + AMP + Octanoyl-CoA | cytosol | 6.2.1.3 | mca_mca_bin_63425_contig_83482_916_2565 | -
fatty-acid--CoA ligase (octadecynoate) | ATP + CoA + octadecynoate => PPi + AMP + Octadecynoyl-CoA | cytosol | 6.2.1.3 | mca_mca_bin_63425_contig_83482_916_2565 | -
acyl-coenzyme A ligase | ATP + CoA + ocdca => H+ + PPi + AMP + strcoa | cytosol | 6.2.1.3 | mca_mca_bin_63425_contig_83482_916_2565 | -
acyl-coenzyme A ligase | ATP + CoA + ddca => H+ + PPi + AMP + Lauroyl-CoA | cytosol | 6.2.1.3 | mca_mca_bin_63425_contig_83482_916_2565 | -
fatty-acid--CoA ligase (decanoate), peroxisomal | ATP + CoA + Decanoate => H+ + PPi + AMP + Decanoyl-CoA | cytosol | 6.2.1.3 | mca_mca_bin_63425_contig_83482_916_2565 | -
fatty-acid--CoA ligase (Iso-C16:1) | ATP + CoA + Fatty acid (Iso-C16:1) <=> H+ + PPi + AMP + Iso-C16:1 CoA | cytosol | 6.2.1.3 | mca_mca_bin_63425_contig_83482_916_2565 | -
fatty-acid--CoA ligase (anteiso-C17:1) | ATP + CoA + Fatty acid (Anteiso-C17:1) <=> H+ + PPi + AMP + Anteiso-C17:1 CoA | cytosol | 6.2.1.3 | mca_mca_bin_63425_contig_83482_916_2565 | -
fatty-acid--CoA ligase (Iso-C17:1) | ATP + CoA + Fatty acid (Iso-C17:1) <=> H+ + PPi + AMP + Iso-C17:1 CoA | cytosol | 6.2.1.3 | mca_mca_bin_63425_contig_83482_916_2565 | -
fatty-acid--CoA ligase (Iso-C14:0) | ATP + CoA + fa1 => PPi + AMP + Iso-C14:0 CoA | cytosol | 6.2.1.3 | mca_mca_bin_63425_contig_83482_916_2565 | -
fatty-acid--CoA ligase (anteiso-C15:0) | ATP + CoA + fa4 => PPi + AMP + Anteiso-C15:0 CoA | cytosol | 6.2.1.3 | mca_mca_bin_63425_contig_83482_916_2565 | -
fatty-acid--CoA ligase (Iso-C15:0) | ATP + CoA + fa3 => PPi + AMP + Iso-C15:0 CoA | cytosol | 6.2.1.3 | mca_mca_bin_63425_contig_83482_916_2565 | -
fatty-acid--CoA ligase (Iso-C16:0) | ATP + CoA + fa6 => PPi + AMP + Iso-C16:0 CoA | cytosol | 6.2.1.3 | mca_mca_bin_63425_contig_83482_916_2565 | -
fatty-acid--CoA ligase (Iso-C17:0) | ATP + CoA + fa11 => PPi + AMP + Iso-C17:0 CoA | cytosol | 6.2.1.3 | mca_mca_bin_63425_contig_83482_916_2565 | -
acyl coa transferase (c18:1(c9)) | ATP + CoA + Oleate => H+ + PPi + AMP + cis-octadec-9-enoyl-coa | cytosol | 6.2.1.3 | mca_mca_bin_63425_contig_83482_916_2565 | -